One subsystem of AGORA2 Helicobacter pylori HP250AFii, a genome-scale metabolic model of Helicobacter pylori HP250AFii, version 2.01: 19 reactions and 8 genes.
Reactions are grouped by the subsystem they have in other AGORA2 strains.

1. S-adenosylmethione:2-demthylmenaquinone methyltransferase (menaquinone 8)
   2-Demethylmenaquinone 8 + S-Adenosyl-L-methionine <-> S-Adenosyl-L-homocysteine + H+ + Menaquinone 8  (cytoplasm)
   Genes: 1159066.3.261.peg

2. Chorismate dehydratase
   chorismate -> 3-[(1-Carboxyvinyl)oxy]benzoate + H2O  (cytoplasm)
   Genes: 1159066.3.1389.peg

3. Aminodeoxyfutalosine synthase
   3-[(1-Carboxyvinyl)oxy]benzoate + S-Adenosyl-L-methionine + H2O -> 6-Amino-6-deoxyfutalosine + Bicarbonate + L-methionine  (cytoplasm)
   Genes: 1159066.3.1577.peg

4. Aminodeoxyfutalosine deaminase
   6-Amino-6-deoxyfutalosine + H2O -> Futalosinate + Ammonium  (cytoplasm)
   Genes: 1159066.3.1000.peg

5. Futalosine hydrolase
   Futalosinate + H2O -> Dehypoxanthine futalosinate + Hypoxanthine  (cytoplasm)
   Genes: 1159066.3.1000.peg

6. Dehypoxanthine futalosine:S-adenosyl-L-methionine oxidoreductase (cyclizing)
   S-Adenosyl-L-methionine + Dehypoxanthine futalosinate -> Cyclic dehypoxanthine futalosine + 5-Deoxyadenosine + H+ + L-methionine  (cytoplasm)
   Genes: 1159066.3.1575.peg

7. 1,4-dihydroxy-6-naphthoate synthase (predicted reaction)
   Cyclic dehypoxanthine futalosine -> 1,4-dihydroxy-6-naphthoate + D-Glyceraldehyde  (cytoplasm)
   Genes: 1159066.3.406.peg

8. 1,4-dihydroxy-6-naphthoate octaprenyltransferase (predicted reaction)
   1,4-dihydroxy-6-naphthoate + H+ + all-trans-Octaprenyl diphosphate -> 2-Demethylmenaquinol 8 + CO2 + Diphosphate  (cytoplasm)
   Genes: 1159066.3.1110.peg or 1159066.3.1304.peg

9. S-adenosylmethione:2-demthylmenaquinole methyltransferase (menaquinone 8), EC 2.1.1.163
   2-Demethylmenaquinol 8 + S-Adenosyl-L-methionine -> S-Adenosyl-L-homocysteine + H+ + Menaquinol 8  (cytoplasm)

10. Aminodeoxyfutalosine nucleosidase
   6-Amino-6-deoxyfutalosine + H2O -> Adenine + Dehypoxanthine futalosinate + H+  (cytoplasm)
   Genes: 1159066.3.1000.peg

11. Chorismate pyruvate lyase, EC 4.1.3.40
   chorismate -> 4-hydroxybenzoate + Pyruvate  (cytoplasm)

12. Hydroxybenzoate octaprenyltransferase, EC 2.5.1.39
   4-hydroxybenzoate + all-trans-Octaprenyl diphosphate -> 3-Octaprenyl-4-hydroxybenzoate + Diphosphate  (cytoplasm)

13. Octaprenyl-hydroxybenzoate decarboxylase, EC 4.1.1.-
   3-Octaprenyl-4-hydroxybenzoate + H+ -> 2-Octaprenylphenol + CO2  (cytoplasm)

14. 2-Octaprenylphenol hydroxylase (anaerobic)
   2-Octaprenylphenol + 2 ATP + 3 H2O + NAD+ -> 2-Octaprenyl-6-hydroxyphenol + 2 ADP + 3 H+ + NADH + 2 phosphate  (cytoplasm)

15. 2-octaprenyl-6-hydroxyphenol methylase, EC 2.1.1.222, 2.1.1.64
   2-Octaprenyl-6-hydroxyphenol + S-Adenosyl-L-methionine -> 2-Octaprenyl-6-methoxyphenol + S-Adenosyl-L-homocysteine + H+  (cytoplasm)

16. 2-octaprenyl-6-methoxyphenol hydroxylase (anaerobic), EC 1.14.13.-
   2-Octaprenyl-6-methoxyphenol + 2 ATP + 3 H2O + NAD+ -> 2-Octaprenyl-6-methoxy-1,4-benzoquinol + 2 ADP + 3 H+ + NADH + 2 phosphate  (cytoplasm)

17. 2-Octaprenyl-6-methoxy-benzoquinol methylase, EC 2.1.1.201
   2-Octaprenyl-6-methoxy-1,4-benzoquinol + S-Adenosyl-L-methionine -> 2-Octaprenyl-3-methyl-6-methoxy- 1,4-benzoquinol + S-Adenosyl-L-homocysteine + H+  (cytoplasm)

18. 2-Octaprenyl-3-methyl-6-methoxy-1,4-benzoquinol hydroxylase (anaerobic), EC 1.14.13.-
   2-Octaprenyl-3-methyl-6-methoxy- 1,4-benzoquinol + 2 ATP + 3 H2O + NAD+ -> 2-Octaprenyl-3-methyl-5-hydroxy-6-methoxy-1,4-benzoquinol + 2 ADP + 3 H+ + NADH + 2 phosphate  (cytoplasm)

19. 3-Dimethylubiquinonol 3-methyltransferase, EC 2.1.1.64
   2-Octaprenyl-3-methyl-5-hydroxy-6-methoxy-1,4-benzoquinol + S-Adenosyl-L-methionine -> S-Adenosyl-L-homocysteine + H+ + Ubiquinol-8  (cytoplasm)

Genes: 1159066.3.1000.peg, 1159066.3.1577.peg, 1159066.3.261.peg, 1159066.3.1389.peg, 1159066.3.1110.peg, 1159066.3.1304.peg, 1159066.3.406.peg, 1159066.3.1575.peg

Subsystem: Ubiquinone and other terpenoid-quinone biosynthesis